2-Oxocarboxylic acid metabolism - Bacillus velezensis TrigoCor1448
KEGG pathway bamt01210
Organism: Bacillus velezensis TrigoCor1448 (Prokaryotes > Bacteria > Bacilli > Bacillus)
Genes are placed on KEGG's reference pathway by orthology. The organism may not use every step.
Class: Pathway map

2-Oxocarboxylic acids, also called 2-oxo acids and alpha-keto acids, are the most elementary set of metabolites that includes pyruvate (2-oxopropanoate), 2-oxobutanoate, oxaloacetate (2-oxosuccinate) and 2-oxoglutarate. This diagram illustrates the architecture of chain extension and modification reaction modules for 2-oxocarboxylic acids. The chain extension module RM001 is a tricarboxylic pathway where acetyl-CoA derived carbon is used to extend the chain length by one. The chain modification modules RM002 (including RM032) and RM033, together with a reductive amination step (RC00006 or RC00036), generate basic and branched-chain amino acids, respectively. The modification module RM030 is used in the biosynthesis of glucosinolates, a class of plant secondary metabolites, for conversion to oxime followed by addition of thio-glucose moiety. Furthermore, the chain extension from 2-oxoadipate to 2-oxosuberate is followed by coenzyme B biosynthesis in methonogenic archaea.

## Valine/isoleucine biosynthesis, pyruvate => valine / 2-oxobutanoate => isoleucine (module M00019, complete in this genome)
(1) Pyruvate => (S)-2-Acetolactate. (S)-2-Acetolactate + CO2 <=> 2 Pyruvate (R00226, EC 2.2.1.6). Catalysed by acetolactate synthase I/II/III large subunit: AJ82_14320, AJ82_18740; acetolactate synthase I/III small subunit: AJ82_14315.
(2) (S)-2-Acetolactate <=> 3-Hydroxy-3-methyl-2-oxobutanoic acid (R05071, EC 1.1.1.86). Catalysed by ketol-acid reductoisomerase: AJ82_14310.
(3) 3-Hydroxy-3-methyl-2-oxobutanoic acid => (R)-2,3-Dihydroxy-3-methylbutanoate. (R)-2,3-Dihydroxy-3-methylbutanoate + NADP+ <=> 3-Hydroxy-3-methyl-2-oxobutanoic acid + NADPH + H+ (R04440, EC 1.1.1.86). Catalysed by ketol-acid reductoisomerase: AJ82_14310.
- Alternative to steps 2-3: (S)-2-Acetolactate => (R)-2,3-Dihydroxy-3-methylbutanoate. (R)-2,3-Dihydroxy-3-methylbutanoate + NADP+ <=> (S)-2-Acetolactate + NADPH + H+ (R04439, EC 1.1.1.86). Catalysed by ketol-acid reductoisomerase: AJ82_14310.
(4) (R)-2,3-Dihydroxy-3-methylbutanoate => 3-Methyl-2-oxobutanoic acid. (R)-2,3-Dihydroxy-3-methylbutanoate <=> 3-Methyl-2-oxobutanoic acid + H2O (R04441, EC 4.2.1.9). Catalysed by dihydroxy-acid dehydratase: AJ82_11350.
(5) 3-Methyl-2-oxobutanoic acid <=> L-Valine. L-Valine + 2-Oxoglutarate <=> 3-Methyl-2-oxobutanoic acid + L-Glutamate (R01214, EC 2.6.1.42). Catalysed by branched-chain amino acid aminotransferase: AJ82_01515, AJ82_20175.
(6) New starting compound: 2-Oxobutanoate => (S)-2-Aceto-2-hydroxybutanoate. Pyruvate + 2-Oxobutanoate <=> (S)-2-Aceto-2-hydroxybutanoate + CO2 (R08648, EC 2.2.1.6). Catalysed by acetolactate synthase I/II/III large subunit: AJ82_14320, AJ82_18740; acetolactate synthase I/III small subunit: AJ82_14315.
(7) (S)-2-Aceto-2-hydroxybutanoate <=> (R)-3-Hydroxy-3-methyl-2-oxopentanoate (R05069, EC 1.1.1.86). Catalysed by ketol-acid reductoisomerase: AJ82_14310.
(8) (R)-3-Hydroxy-3-methyl-2-oxopentanoate => (R)-2,3-Dihydroxy-3-methylpentanoate. (R)-2,3-Dihydroxy-3-methylpentanoate + NADP+ <=> (R)-3-Hydroxy-3-methyl-2-oxopentanoate + NADPH + H+ (R05068, EC 1.1.1.86). Catalysed by ketol-acid reductoisomerase: AJ82_14310.
(9) (R)-2,3-Dihydroxy-3-methylpentanoate => (S)-3-Methyl-2-oxopentanoic acid. (R)-2,3-Dihydroxy-3-methylpentanoate <=> (S)-3-Methyl-2-oxopentanoic acid + H2O (R05070, EC 4.2.1.9). Catalysed by dihydroxy-acid dehydratase: AJ82_11350.
(10) (S)-3-Methyl-2-oxopentanoic acid <=> L-Isoleucine. L-Isoleucine + 2-Oxoglutarate <=> (S)-3-Methyl-2-oxopentanoic acid + L-Glutamate (R02199, EC 2.6.1.42). Catalysed by branched-chain amino acid aminotransferase: AJ82_01515, AJ82_20175.

## Citrate cycle, first carbon oxidation, oxaloacetate => 2-oxoglutarate (module M00010, complete in this genome)
(1) Oxaloacetate + Acetyl-CoA => Citrate. Citrate + CoA <=> Acetyl-CoA + H2O + Oxaloacetate (R00351, EC 2.3.3.1, 2.3.3.5). Catalysed by citrate synthase: AJ82_05430, AJ82_12695, AJ82_14805.
(2) Citrate => Isocitrate. Citrate <=> cis-Aconitate + H2O (R01325, EC 4.2.1.3). Catalysed by aconitate hydratase: AJ82_10140. Then: Isocitrate <=> cis-Aconitate + H2O (R01900, EC 4.2.1.3). Catalysed by aconitate hydratase: AJ82_10140. Alternatively: Citrate <=> Isocitrate (R01324, EC 4.2.1.3). Catalysed by aconitate hydratase: AJ82_10140.
(3) Isocitrate => 2-Oxoglutarate. Isocitrate + NADP+ <=> Oxalosuccinate + NADPH + H+ (R01899, EC 1.1.1.42). Catalysed by isocitrate dehydrogenase: AJ82_14800. Then: Oxalosuccinate <=> 2-Oxoglutarate + CO2 (R00268, EC 1.1.1.42). Catalysed by isocitrate dehydrogenase: AJ82_14800. Alternatively: Isocitrate + NADP+ <=> 2-Oxoglutarate + CO2 + NADPH + H+ (R00267, EC 1.1.1.42). Catalysed by isocitrate dehydrogenase: AJ82_14800.

## Ornithine biosynthesis, glutamate => ornithine (module M00028, complete in this genome)
(1) L-Glutamate => N-Acetyl-L-glutamate. Acetyl-CoA + L-Glutamate <=> CoA + N-Acetyl-L-glutamate (R00259, EC 2.3.1.1). Catalysed by glutamate N-acetyltransferase / amino-acid N-acetyltransferase: AJ82_06300.
(2) N-Acetyl-L-glutamate => N-Acetyl-L-glutamate 5-phosphate. ATP + N-Acetyl-L-glutamate <=> ADP + N-Acetyl-L-glutamate 5-phosphate (R02649, EC 2.7.2.8). Catalysed by acetylglutamate kinase: AJ82_06305.
(3) N-Acetyl-L-glutamate 5-phosphate => N-Acetyl-L-glutamate 5-semialdehyde. N-Acetyl-L-glutamate 5-semialdehyde + Orthophosphate + NADP+ <=> N-Acetyl-L-glutamate 5-phosphate + NADPH + H+ (R03443, EC 1.2.1.38). Catalysed by N-acetyl-gamma-glutamyl-phosphate reductase: AJ82_06295.
(4) N-Acetyl-L-glutamate 5-semialdehyde => N-Acetylornithine. N-Acetylornithine + 2-Oxoglutarate <=> N-Acetyl-L-glutamate 5-semialdehyde + L-Glutamate (R02283, EC 2.6.1.11). Catalysed by acetylornithine/N-succinyldiaminopimelate aminotransferase: argD (AJ82_06310).
(5) N-Acetylornithine => L-Ornithine. N-Acetylornithine + H2O <=> Acetate + L-Ornithine (R00669, EC 3.5.1.16). Catalysed by acetylornithine deacetylase: AJ82_11090. Alternatively: N-Acetylornithine + L-Glutamate <=> L-Ornithine + N-Acetyl-L-glutamate (R02282, EC 2.3.1.35). Catalysed by glutamate N-acetyltransferase / amino-acid N-acetyltransferase: AJ82_06300.

## Leucine biosynthesis, 2-oxoisovalerate => 2-oxoisocaproate (module M00432, complete in this genome)
(1) 3-Methyl-2-oxobutanoic acid + Acetyl-CoA => alpha-Isopropylmalate. alpha-Isopropylmalate + CoA <=> Acetyl-CoA + 3-Methyl-2-oxobutanoic acid + H2O (R01213, EC 2.3.3.13). Catalysed by 2-isopropylmalate synthase: AJ82_14305.
(2) alpha-Isopropylmalate => (2R,3S)-3-Isopropylmalate. alpha-Isopropylmalate <=> 2-Isopropylmaleate + H2O (R03968, EC 4.2.1.33). Catalysed by 3-isopropylmalate/(R)-2-methylmalate dehydratase large subunit: AJ82_14295; 3-isopropylmalate/(R)-2-methylmalate dehydratase small subunit: AJ82_14290. Then: (2R,3S)-3-Isopropylmalate <=> 2-Isopropylmaleate + H2O (R04001, EC 4.2.1.33). Catalysed by 3-isopropylmalate/(R)-2-methylmalate dehydratase large subunit: AJ82_14295; 3-isopropylmalate/(R)-2-methylmalate dehydratase small subunit: AJ82_14290.
(3) (2R,3S)-3-Isopropylmalate => 4-Methyl-2-oxopentanoate. (2R,3S)-3-Isopropylmalate + NAD+ <=> (2S)-2-Isopropyl-3-oxosuccinate + NADH + H+ (R04426, EC 1.1.1.85). Catalysed by 3-isopropylmalate dehydrogenase: AJ82_14300. Then: 4-Methyl-2-oxopentanoate + CO2 <=> (2S)-2-Isopropyl-3-oxosuccinate (R01652). Non-enzymatic.

## Isoleucine biosynthesis, pyruvate => 2-oxobutanoate (module M00535, partly present)
(1) Pyruvate => (R)-2-Methylmalate. Reaction R07399. No gene is listed for this step.
(2) (R)-2-Methylmalate => 2-Methylmaleate. (R)-2-Methylmalate <=> 2-Methylmaleate + H2O (R03896, EC 4.2.1.35). Catalysed by 3-isopropylmalate/(R)-2-methylmalate dehydratase large subunit: AJ82_14295; 3-isopropylmalate/(R)-2-methylmalate dehydratase small subunit: AJ82_14290.
(3) 2-Methylmaleate => D-erythro-3-Methylmalate. 2-Methylmaleate + H2O <=> D-erythro-3-Methylmalate (R03898, EC 4.2.1.35). Catalysed by 3-isopropylmalate/(R)-2-methylmalate dehydratase large subunit: AJ82_14295; 3-isopropylmalate/(R)-2-methylmalate dehydratase small subunit: AJ82_14290.
(4) D-erythro-3-Methylmalate => 2-Oxobutanoate. 2-Oxobutanoate + CO2 + NADH + H+ <=> D-erythro-3-Methylmalate + NAD+ (R00994, EC 1.1.1.85). Catalysed by 3-isopropylmalate dehydrogenase: AJ82_14300.

## Further reactions
- L-Aspartate => 4-Phospho-L-aspartate. ATP + L-Aspartate <=> ADP + 4-Phospho-L-aspartate (R00480, EC 2.7.2.4). Catalysed by aspartate kinase: AJ82_02220, AJ82_09440, AJ82_14425.
- 4-Phospho-L-aspartate => L-Aspartate 4-semialdehyde. L-Aspartate 4-semialdehyde + Orthophosphate + NADP+ <=> 4-Phospho-L-aspartate + NADPH + H+ (R02291, EC 1.2.1.11). Catalysed by aspartate-semialdehyde dehydrogenase: AJ82_09435.
- Links 2-Oxoglutarate + L-Phenylalanine and L-Glutamate + Phenylpyruvate. L-Phenylalanine + 2-Oxoglutarate <=> Phenylpyruvate + L-Glutamate (R00694, EC 2.6.1.1). Catalysed by aspartate aminotransferase: AJ82_11655; aspartate aminotransferase: AJ82_05480.
- Links 2-Oxoglutarate + L-Tyrosine and L-Glutamate + 3-(4-Hydroxyphenyl)pyruvate. L-Tyrosine + 2-Oxoglutarate <=> 3-(4-Hydroxyphenyl)pyruvate + L-Glutamate (R00734, EC 2.6.1.1). Catalysed by aspartate aminotransferase: AJ82_11655; aspartate aminotransferase: AJ82_05480.
- 2-Oxoglutarate => Succinyl-CoA. 2-Oxoglutarate + CoA + NAD+ <=> Succinyl-CoA + CO2 + NADH + H+ (R08549, EC 1.2.1.105). Catalysed by 2-oxoglutarate dehydrogenase E1 component: AJ82_10860; dihydrolipoyl dehydrogenase: acoL (AJ82_04650), AJ82_08290, AJ82_12655; 2-oxoglutarate dehydrogenase E2 component (dihydrolipoamide succinyltransferase): AJ82_10855.
- 2-Oxoadipate => Glutaryl-CoA. 2-Oxoadipate + CoA + NAD+ <=> Glutaryl-CoA + CO2 + NADH + H+ (R01933, EC 1.2.1.-). Catalysed by dihydrolipoyl dehydrogenase: acoL, AJ82_08290, AJ82_12655; 2-oxoglutarate dehydrogenase E2 component (dihydrolipoamide succinyltransferase): AJ82_10855.
- 2-Oxoadipate <=> L-2-Aminoadipate. L-2-Aminoadipate + 2-Oxoglutarate <=> 2-Oxoadipate + L-Glutamate (R01939, EC 2.6.1.39). Catalysed by 2-aminoadipate transaminase: AJ82_17795.
- Pyruvate => Acetyl-CoA. Pyruvate + CoA + NAD+ <=> Acetyl-CoA + CO2 + NADH + H+ (R00209, EC 1.2.1.104). Catalysed by pyruvate dehydrogenase E1 component subunit alpha: AJ82_08275; pyruvate dehydrogenase E1 component subunit beta: AJ82_08280; dihydrolipoyl dehydrogenase: acoL, AJ82_08290, AJ82_12655; pyruvate dehydrogenase E2 component (dihydrolipoyllysine-residue acetyltransferase): AJ82_04645, AJ82_08285.
- (S)-2-Acetolactate => (R)-Acetoin. (S)-2-Acetolactate <=> (R)-Acetoin + CO2 (R02948, EC 4.1.1.5). Catalysed by acetolactate decarboxylase: AJ82_18735.
- 3-Methyl-2-oxobutanoic acid => 2-Methylpropanoyl-CoA. 3-Methyl-2-oxobutanoic acid + CoA + NAD+ <=> 2-Methylpropanoyl-CoA + CO2 + NADH + H+ (R01210, EC 1.2.1.25). Catalysed by 2-oxoisovalerate dehydrogenase E1 component subunit alpha: AJ82_12650; 2-oxoisovalerate dehydrogenase E1 component subunit beta: AJ82_12645; dihydrolipoyl dehydrogenase: acoL, AJ82_08290, AJ82_12655; 2-oxoisovalerate dehydrogenase E2 component (dihydrolipoyl transacylase): AJ82_12640.
- 2-Oxobutanoate <=> (S)-2-Aminobutanoate. (S)-2-Aminobutanoate + 2-Oxoglutarate <=> 2-Oxobutanoate + L-Glutamate (R10991, EC 2.6.1.42). Catalysed by branched-chain amino acid aminotransferase: AJ82_01515, AJ82_20175.
- (S)-3-Methyl-2-oxopentanoic acid => (S)-2-Methylbutanoyl-CoA. (S)-3-Methyl-2-oxopentanoic acid + CoA + NAD+ <=> (S)-2-Methylbutanoyl-CoA + CO2 + NADH + H+ (R03171, EC 1.2.1.25). Catalysed by 2-oxoisovalerate dehydrogenase E1 component subunit alpha: AJ82_12650; 2-oxoisovalerate dehydrogenase E1 component subunit beta: AJ82_12645; dihydrolipoyl dehydrogenase: acoL, AJ82_08290, AJ82_12655; 2-oxoisovalerate dehydrogenase E2 component (dihydrolipoyl transacylase): AJ82_12640.
- Oxaloacetate <=> L-Aspartate. L-Aspartate + 2-Oxoglutarate <=> Oxaloacetate + L-Glutamate (R00355, EC 2.6.1.1). Catalysed by aspartate aminotransferase: AJ82_11655; aspartate aminotransferase: AJ82_05480.
- alpha-Isopropylmalate => (2R,3S)-3-Isopropylmalate. (2R,3S)-3-Isopropylmalate <=> alpha-Isopropylmalate (R10170, EC 4.2.1.33). Catalysed by 3-isopropylmalate/(R)-2-methylmalate dehydratase large subunit: AJ82_14295; 3-isopropylmalate/(R)-2-methylmalate dehydratase small subunit: AJ82_14290.
- (2R,3S)-3-Isopropylmalate => 4-Methyl-2-oxopentanoate. (2R,3S)-3-Isopropylmalate + NAD+ <=> 4-Methyl-2-oxopentanoate + CO2 + NADH + H+ (R10052, EC 1.1.1.85). Catalysed by 3-isopropylmalate dehydrogenase: AJ82_14300.
- 4-Methyl-2-oxopentanoate <=> L-Leucine. L-Leucine + 2-Oxoglutarate <=> 4-Methyl-2-oxopentanoate + L-Glutamate (R01090, EC 2.6.1.42). Catalysed by branched-chain amino acid aminotransferase: AJ82_01515, AJ82_20175.
- 4-Methyl-2-oxopentanoate => 3-Methylbutanoyl-CoA. 4-Methyl-2-oxopentanoate + CoA + NAD+ <=> 3-Methylbutanoyl-CoA + CO2 + NADH + H+ (R01651, EC 1.2.1.25). Catalysed by 2-oxoisovalerate dehydrogenase E1 component subunit alpha: AJ82_12650; 2-oxoisovalerate dehydrogenase E1 component subunit beta: AJ82_12645; dihydrolipoyl dehydrogenase: acoL, AJ82_08290, AJ82_12655; 2-oxoisovalerate dehydrogenase E2 component (dihydrolipoyl transacylase): AJ82_12640.
- L-Alanine <=> Pyruvate. L-Alanine + Glyoxylate <=> Pyruvate + Glycine (R00369, EC 2.6.1.-). Catalysed by 2-aminoadipate transaminase: AJ82_17795.
- 2-(2'-Methylthio)ethylmalic acid <=> 3-(2'-Methylthio)ethylmalic acid (R08620, EC 4.2.1.170). Catalysed by 3-isopropylmalate/(R)-2-methylmalate dehydratase large subunit: AJ82_14295.
- Links 2-Oxo-5-methylthiopentanoic acid and Homomethionine. 2-Oxo-5-methylthiopentanoic acid + L-Amino acid <=> Homomethionine + 2-Oxo acid (R08622, EC 2.6.1.-). Catalysed by branched-chain amino acid aminotransferase: AJ82_01515, AJ82_20175.
- 2-(3'-Methylthio)propylmalic acid <=> 3-(3'-Methylthio)propylmalic acid (R08624, EC 4.2.1.170). Catalysed by 3-isopropylmalate/(R)-2-methylmalate dehydratase large subunit: AJ82_14295.
- Links 2-Oxo-6-methylthiohexanoic acid and Dihomomethionine. 2-Oxo-6-methylthiohexanoic acid + L-Amino acid <=> Dihomomethionine + 2-Oxo acid (R08626, EC 2.6.1.-). Catalysed by branched-chain amino acid aminotransferase: AJ82_01515, AJ82_20175.
- 2-(4'-Methylthio)butylmalic acid <=> 3-(4'-Methylthio)butylmalic acid (R08628, EC 4.2.1.170). Catalysed by 3-isopropylmalate/(R)-2-methylmalate dehydratase large subunit: AJ82_14295.
- 2-(5'-Methylthio)pentylmalic acid <=> 3-(5'-Methylthio)pentylmalic acid (R08634, EC 4.2.1.170). Catalysed by 3-isopropylmalate/(R)-2-methylmalate dehydratase large subunit: AJ82_14295.
- 2-(6'-Methylthio)hexylmalic acid <=> 3-(6'-Methylthio)hexylmalic acid (R08641, EC 4.2.1.170). Catalysed by 3-isopropylmalate/(R)-2-methylmalate dehydratase large subunit: AJ82_14295.
- 2-(7'-Methylthio)heptylmalic acid <=> 3-(7'-Methylthio)heptylmalic acid (R08645, EC 4.2.1.170). Catalysed by 3-isopropylmalate/(R)-2-methylmalate dehydratase large subunit: AJ82_14295.

## Modules complete in this genome
- Valine/isoleucine biosynthesis, pyruvate => valine / 2-oxobutanoate => isoleucine (M00019)
- Ornithine biosynthesis, glutamate => ornithine (M00028)
- Citrate cycle, first carbon oxidation, oxaloacetate => 2-oxoglutarate (M00010)
- Citrate cycle, second carbon oxidation, 2-oxoglutarate => oxaloacetate (M00011)
- Leucine biosynthesis, 2-oxoisovalerate => 2-oxoisocaproate (M00432)
- Pyruvate oxidation, pyruvate => acetyl-CoA (M00307)

## Related pathways
- Citrate cycle (TCA cycle); Arginine biosynthesis; Alanine, aspartate and glutamate metabolism; Glycine, serine and threonine metabolism; Cysteine and methionine metabolism; Valine, leucine and isoleucine biosynthesis; Lysine biosynthesis; Lysine degradation; Pyruvate metabolism; Propanoate metabolism; Methane metabolism
